AGORA2 Escherichia coli H30: Transport, periplasmatic (part 3 of 5)
Organism: Escherichia coli H30
1140 reactions.

449. 2-deoxy-D-ribose diffusion extracellular to periplasm
   2-deoxy-D-ribose [extracellular space] <-> 2-deoxy-D-ribose [periplasm]

450. Deoxyribose transport via ABC system, periplasmatic
   ATP [cytosol] + 2-deoxy-D-ribose [periplasm] + Water [cytosol] -> ADP [cytosol] + 2-deoxy-D-ribose [cytosol] + proton [cytosol] + hydrogenphosphate [cytosol]

451. Deoxyuridine diffusion extracellular to periplasm
   Deoxyuridine [extracellular space] <-> Deoxyuridine [periplasm]

452. deoxyuridine transport in via proton symport, periplasmatic
   Deoxyuridine [periplasm] + proton [periplasm] -> Deoxyuridine [cytosol] + proton [cytosol]

453. Dextrorphan O-Glucuronide diffusion extracellular to periplasm
   Dextrorphan O-Glucuronide [extracellular space] <-> Dextrorphan O-Glucuronide [periplasm]

454. Glucuronate transport in via proton symport Dextrorphan O-Glucuronide, periplasmatic
   Dextrorphan O-Glucuronide [periplasm] + proton [periplasm] -> Dextrorphan O-Glucuronide [cytosol] + proton [cytosol]

455. beta-glucuronidase reaction product export Dextrorphan, periplasmatic
   Dextrorphan [cytosol] -> Dextrorphan [periplasm]

456. Dextrorphan diffusion extracellular to periplasm
   Dextrorphan [extracellular space] <-> Dextrorphan [periplasm]

457. Efavirenz Glucuronide diffusion extracellular to periplasm
   Efavirenz Glucuronide [extracellular space] <-> Efavirenz Glucuronide [periplasm]

458. Glucuronate transport in via proton symport Efavirenz Glucuronide, periplasmatic
   Efavirenz Glucuronide [periplasm] + proton [periplasm] -> Efavirenz Glucuronide [cytosol] + proton [cytosol]

459. beta-glucuronidase reaction product export Efavirenz, periplasmatic
   Efavirenz [cytosol] -> Efavirenz [periplasm]

460. Efavirenz diffusion extracellular to periplasm
   Efavirenz [extracellular space] <-> Efavirenz [periplasm]

461. Eltrombopag Glucuronide (M2) diffusion extracellular to periplasm
   Eltrombopag Glucuronide (M2) [extracellular space] <-> Eltrombopag Glucuronide (M2) [periplasm]

462. Glucuronate transport in via proton symport Eltrombopag Glucuronide (M2), periplasmatic
   Eltrombopag Glucuronide (M2) [periplasm] + proton [periplasm] -> Eltrombopag Glucuronide (M2) [cytosol] + proton [cytosol]

463. Eltrombopag M3 (Glucuronide Conjugate) diffusion extracellular to periplasm
   Eltrombopag M3 (Glucuronide Conjugate) [extracellular space] <-> Eltrombopag M3 (Glucuronide Conjugate) [periplasm]

464. Glucuronate transport in via proton symport Eltrombopag M3 (Glucuronide Conjugate), periplasmatic
   Eltrombopag M3 (Glucuronide Conjugate) [periplasm] + proton [periplasm] -> Eltrombopag M3 (Glucuronide Conjugate) [cytosol] + proton [cytosol]

465. Eltrombopag M4 (Glucuronide Conjugate) diffusion extracellular to periplasm
   Eltrombopag M4 (Glucuronide Conjugate) [extracellular space] <-> Eltrombopag M4 (Glucuronide Conjugate) [periplasm]

466. Glucuronate transport in via proton symport Eltrombopag M4 (Glucuronide Conjugate), periplasmatic
   Eltrombopag M4 (Glucuronide Conjugate) [periplasm] + proton [periplasm] -> Eltrombopag M4 (Glucuronide Conjugate) [cytosol] + proton [cytosol]

467. beta-glucuronidase reaction product export Eltrombopag, periplasmatic
   Eltrombopag [cytosol] -> Eltrombopag [periplasm]

468. Eltrombopag diffusion extracellular to periplasm
   Eltrombopag [extracellular space] <-> Eltrombopag [periplasm]

469. 17beta-estradiol 3-glucosiduronic acid diffusion extracellular to periplasm
   17beta-estradiol 3-glucosiduronic acid [extracellular space] <-> 17beta-estradiol 3-glucosiduronic acid [periplasm]

470. Glucuronate transport in via proton symport estradiol-17-glucuronide, periplasmatic
   17beta-estradiol 3-glucosiduronic acid [periplasm] + proton [periplasm] -> 17beta-estradiol 3-glucosiduronic acid [cytosol] + proton [cytosol]

471. beta-glucuronidase reaction product export estradiol, periplasmatic
   Estradiol c [cytosol] -> Estradiol c [periplasm]

472. estradiol diffusion extracellular to periplasm
   Estradiol c [extracellular space] <-> Estradiol c [periplasm]

473. 16-Glucuronide-estriol diffusion extracellular to periplasm
   16-Glucuronide-estriol [extracellular space] <-> 16-Glucuronide-estriol [periplasm]

474. Glucuronate transport in via proton symport estriol-16-glucuronide, periplasmatic
   16-Glucuronide-estriol [periplasm] + proton [periplasm] -> 16-Glucuronide-estriol [cytosol] + proton [cytosol]

475. beta-glucuronidase reaction product export estriol, periplasmatic
   Estriol c [cytosol] -> Estriol c [periplasm]

476. estriol diffusion extracellular to periplasm
   Estriol c [extracellular space] <-> Estriol c [periplasm]

477. estrone 3-glucosiduronic acid diffusion extracellular to periplasm
   estrone 3-glucosiduronic acid [extracellular space] <-> estrone 3-glucosiduronic acid [periplasm]

478. Glucuronate transport in via proton symport Estrone-3-glucuronide, periplasmatic
   estrone 3-glucosiduronic acid [periplasm] + proton [periplasm] -> estrone 3-glucosiduronic acid [cytosol] + proton [cytosol]

479. estrone diffusion extracellular to periplasm
   Estrone cytosol [extracellular space] <-> Estrone cytosol [periplasm]

480. beta-glucuronidase reaction product export estrone, periplasmatic
   Estrone cytosol [cytosol] -> Estrone cytosol [periplasm]

481. etha[c] diffusion extracellular to periplasm
   Ethanolamine [extracellular space] <-> Ethanolamine [periplasm]

482. Ethanolamine transport in via proton symport, periplasmatic
   Ethanolamine [periplasm] + proton [periplasm] -> Ethanolamine [cytosol] + proton [cytosol]

483. ethanesulfonate diffusion extracellular to periplasm
   ethanesulfonate [extracellular space] <-> ethanesulfonate [periplasm]

484. ethanesulfonate transport via ABC system, periplasmatic
   ATP [cytosol] + ethanesulfonate [periplasm] + Water [cytosol] -> ADP [cytosol] + ethanesulfonate [cytosol] + proton [cytosol] + hydrogenphosphate [cytosol]

485. ethanol diffusion extracellular to periplasm
   Ethanol [extracellular space] <-> Ethanol [periplasm]

486. ethanol reversible transport via proton symport, periplasmatic
   Ethanol [periplasm] + proton [periplasm] <-> Ethanol [cytosol] + proton [cytosol]

487. Ezetimibe Glucuronide diffusion extracellular to periplasm
   Ezetimibe Glucuronide [extracellular space] <-> Ezetimibe Glucuronide [periplasm]

488. Glucuronate transport in via proton symport Ezetimibe Glucuronide, periplasmatic
   Ezetimibe Glucuronide [periplasm] + proton [periplasm] -> Ezetimibe Glucuronide [cytosol] + proton [cytosol]

489. beta-glucuronidase reaction product export Ezetimibe, periplasmatic
   Ezetimibe [cytosol] -> Ezetimibe [periplasm]

490. Ezetimibe diffusion extracellular to periplasm
   Ezetimibe [extracellular space] <-> Ezetimibe [periplasm]

491. formaldehyde diffusion extracellular to periplasm
   formaldehyde [extracellular space] <-> formaldehyde [periplasm]

492. Free Diffusion, periplasmatic
   formaldehyde [periplasm] <-> formaldehyde [cytosol]

493. 5-Fluorocytosine diffusion extracellular to periplasm
   5-Fluorocytosine [extracellular space] <-> 5-Fluorocytosine [periplasm]

494. 5-fluorocytosine transport via Faciliated Diffusion, periplasmatic
   5-Fluorocytosine [periplasm] <-> 5-Fluorocytosine [cytosol]

495. Fe2+ diffusion extracellular to periplasm
   Fe2+ [extracellular space] <-> Fe2+ [periplasm]

496. iron (II) transport via ABC system, periplasmatic
   ATP [cytosol] + Fe2+ [periplasm] + Water [cytosol] -> ADP [cytosol] + Fe2+ [cytosol] + proton [cytosol] + hydrogenphosphate [cytosol]

497. Fe3+ diffusion extracellular to periplasm
   Fe3+ [extracellular space] <-> Fe3+ [periplasm]

498. iron (III) transport via ABC system, periplasmatic, EC 3.6.3.30
   ATP [cytosol] + Fe3+ [periplasm] + Water [cytosol] -> ADP [cytosol] + Fe3+ [cytosol] + proton [cytosol] + hydrogenphosphate [cytosol]

499. iron III transport, periplasmatic
   Fe3+ [periplasm] -> Fe3+ [cytosol]

500. Ferrichrome diffusion extracellular to periplasm
   Ferrichrome [extracellular space] <-> Ferrichrome [periplasm]

501. Ferrichrome transport via ABC module, periplasmatic, EC 3.6.3.34
   ATP [cytosol] + Ferrichrome [periplasm] + Water [cytosol] -> ADP [cytosol] + Ferrichrome [cytosol] + proton [cytosol] + hydrogenphosphate [cytosol]

502. Folate secretion, periplasmatic
   Folate [cytosol] -> Folate [periplasm]

503. Folate diffusion extracellular to periplasm
   Folate [extracellular space] <-> Folate [periplasm]

504. Formate diffusion extracellular to periplasm
   Formate [extracellular space] <-> Formate [periplasm]

505. formate transport in via proton symport, periplasmatic
   Formate [periplasm] + proton [periplasm] <-> Formate [cytosol] + proton [cytosol]

506. D-Fructuronate diffusion extracellular to periplasm
   D-Fructuronate [extracellular space] <-> D-Fructuronate [periplasm]

507. D-fructuronate transport via proton symport, reversible, periplasmatic
   D-Fructuronate [periplasm] + proton [periplasm] <-> D-Fructuronate [cytosol] + proton [cytosol]

508. D-Fructose diffusion extracellular to periplasm
   D-Fructose [extracellular space] <-> D-Fructose [periplasm]

509. D-fructose transport via PEP:Pyr PTS, periplasmatic
   D-Fructose [periplasm] + Phosphoenolpyruvate [cytosol] -> D-Fructose 1-phosphate [cytosol] + Pyruvate [cytosol]

510. L-Fucose 1-phosphate diffusion extracellular to periplasm
   L-Fucose 1-phosphate [extracellular space] <-> L-Fucose 1-phosphate [periplasm]

511. Fucose 1-phosphate transport via phosphate antiport, periplasmatic
   L-Fucose 1-phosphate [periplasm] + 2 hydrogenphosphate [cytosol] <-> L-Fucose 1-phosphate [cytosol] + 2 hydrogenphosphate [periplasm]

512. Fumarate diffusion extracellular to periplasm
   Fumarate [extracellular space] <-> Fumarate [periplasm]

513. Fumarate transport via proton symport (2 H), periplasmatic
   Fumarate [periplasm] + 2 proton [periplasm] -> Fumarate [cytosol] + 2 proton [cytosol]

514. Fumarate transport via diffusion, periplasmatic
   Fumarate [cytosol] <-> Fumarate [periplasm]

515. fumarate irreversible transport via symport, periplasmatic
   Fumarate [periplasm] + proton [periplasm] -> Fumarate [cytosol] + proton [cytosol]

516. fluvstatin-glucuronide diffusion extracellular to periplasm
   fluvstatin-glucuronide [extracellular space] <-> fluvstatin-glucuronide [periplasm]

517. Glucuronate transport in via proton symport fluvstatin-glucuronide, periplasmatic
   fluvstatin-glucuronide [periplasm] + proton [periplasm] -> fluvstatin-glucuronide [cytosol] + proton [cytosol]

518. des-isopropyl-dihydro-fluvastatin-tetranor-glucuronide diffusion extracellular to periplasm
   des-isopropyl-dihydro-fluvastatin-tetranor-glucuronide [extracellular space] <-> des-isopropyl-dihydro-fluvastatin-tetranor-glucuronide [periplasm]

519. Glucuronate transport in via proton symport des-isopropyl-dihydro-fluvastatin-tetranor-glucuronide, periplasmatic
   des-isopropyl-dihydro-fluvastatin-tetranor-glucuronide [periplasm] + proton [periplasm] -> des-isopropyl-dihydro-fluvastatin-tetranor-glucuronide [cytosol] + proton [cytosol]

520. beta-glucuronidase reaction product export des-isopropyl-dihydro-fluvastatin-tetranor, periplasmatic
   des-isopropyl-dihydro-fluvastatin-tetranor [cytosol] -> des-isopropyl-dihydro-fluvastatin-tetranor [periplasm]

521. des-isopropyl-dihydro-fluvastatin-tetranor diffusion extracellular to periplasm
   des-isopropyl-dihydro-fluvastatin-tetranor [extracellular space] <-> des-isopropyl-dihydro-fluvastatin-tetranor [periplasm]

522. beta-glucuronidase reaction product export fluvastatin, periplasmatic
   fluvastatin [cytosol] -> fluvastatin [periplasm]

523. fluvastatin diffusion extracellular to periplasm
   fluvastatin [extracellular space] <-> fluvastatin [periplasm]

524. D-Glucose 6-phosphate diffusion extracellular to periplasm
   D-Glucose 6-phosphate [extracellular space] <-> D-Glucose 6-phosphate [periplasm]

525. Glucose-6-phosphate transport via phosphate antiport, periplasmatic
   D-Glucose 6-phosphate [periplasm] + 2 hydrogenphosphate [cytosol] -> D-Glucose 6-phosphate [cytosol] + 2 hydrogenphosphate [periplasm]

526. D-Galactonate diffusion extracellular to periplasm
   D-Galactonate [extracellular space] <-> D-Galactonate [periplasm]

527. D-galactonate transport via proton symport, reversible, periplasmatic
   D-Galactonate [periplasm] + proton [periplasm] <-> D-Galactonate [cytosol] + proton [cytosol]

528. D-Galactarate diffusion extracellular to periplasm
   D-Galactarate [extracellular space] <-> D-Galactarate [periplasm]

529. galactarate transport in via proton symport, periplasmatic
   D-Galactarate [periplasm] + proton [periplasm] <-> D-Galactarate [cytosol] + proton [cytosol]

530. galactitol diffusion extracellular to periplasm
   galactitol [extracellular space] <-> galactitol [periplasm]

531. Galactitol transport via PEP:Pyr PTS, periplasmatic
   galactitol [periplasm] + Phosphoenolpyruvate [cytosol] -> Galactitol 1-phosphate [cytosol] + Pyruvate [cytosol]

532. galacturonate transport in via proton symport, periplasmatic
   D-Galacturonate [cytosol] + proton [cytosol] <-> D-Galacturonate [periplasm] + proton [periplasm]

533. D-Galacturonate diffusion extracellular to periplasm
   D-Galacturonate [extracellular space] <-> D-Galacturonate [periplasm]

534. D-Galactose diffusion extracellular to periplasm
   D-Galactose [extracellular space] <-> D-Galactose [periplasm]

535. D-galactose transport via ABC system, periplasmatic, EC 3.6.3.17
   ATP [cytosol] + D-Galactose [periplasm] + Water [cytosol] -> ADP [cytosol] + D-Galactose [cytosol] + proton [cytosol] + hydrogenphosphate [cytosol]

536. Galactose Transport (Uniport), periplasmatic
   D-Galactose [periplasm] <-> D-Galactose [cytosol]

537. D-Galactose Transport via Proton Symport, periplasmatic
   D-Galactose [periplasm] + 2 proton [periplasm] -> D-Galactose [cytosol] + 2 proton [cytosol]

538. D-Glucosamine diffusion extracellular to periplasm
   D-Glucosamine [extracellular space] <-> D-Glucosamine [periplasm]

539. D-glucosamine transport via PEP:Pyr PTS, periplasmatic
   D-Glucosamine [periplasm] + Phosphoenolpyruvate [cytosol] -> D-Glucosamine 6-phosphate [cytosol] + Pyruvate [cytosol]

540. gamma-butyrobetaine transport, periplasmatic
   gamma-butyrobetaine [cytosol] -> gamma-butyrobetaine [periplasm]

541. Glycocholate diffusion extracellular to periplasm
   glycocholate [extracellular space] <-> glycocholate [periplasm]

542. glucuronide-conjugate of 3-methoxy-acetaminophen diffusion extracellular to periplasm
   glucuronide-conjugate of 3-methoxy-acetaminophen [extracellular space] <-> glucuronide-conjugate of 3-methoxy-acetaminophen [periplasm]

543. Glucuronate transport in via proton symport glucuronide-conjugate of 3-methoxy-acetaminophen, periplasmatic
   glucuronide-conjugate of 3-methoxy-acetaminophen [periplasm] + proton [periplasm] -> glucuronide-conjugate of 3-methoxy-acetaminophen [cytosol] + proton [cytosol]

544. D-gluconate diffusion extracellular to periplasm
   D-gluconate [extracellular space] <-> D-gluconate [periplasm]

545. D-gluconate transport via proton symport, reversible, periplasmatic
   D-gluconate [periplasm] + proton [periplasm] <-> D-gluconate [cytosol] + proton [cytosol]

546. D-glucarate(2-) diffusion extracellular to periplasm
   D-glucarate(2-) [extracellular space] <-> D-glucarate(2-) [periplasm]

547. glucarate transport in via proton symport, periplasmatic
   D-glucarate(2-) [periplasm] + proton [periplasm] <-> D-glucarate(2-) [cytosol] + proton [cytosol]

548. D-glucuronate diffusion extracellular to periplasm
   D-glucuronate [extracellular space] <-> D-glucuronate [periplasm]

549. glucuronate transport in via proton symport, periplasmatic
   D-glucuronate [periplasm] + proton [periplasm] <-> D-glucuronate [cytosol] + proton [cytosol]

550. D-glucose diffusion extracellular to periplasm
   D-glucose [extracellular space] <-> D-glucose [periplasm]

551. D-glucose transport via ABC system, periplasmatic, EC 3.6.3.17
   ATP [cytosol] + D-glucose [periplasm] + Water [cytosol] -> ADP [cytosol] + D-glucose [cytosol] + proton [cytosol] + hydrogenphosphate [cytosol]

552. D-glucose transport via PEP:Pyr PTS, periplasmatic
   D-glucose [periplasm] + Phosphoenolpyruvate [cytosol] -> D-Glucose 6-phosphate [cytosol] + Pyruvate [cytosol]

553. L-glutamine diffusion extracellular to periplasm
   L-glutamine [extracellular space] <-> L-glutamine [periplasm]

554. L-glutamine transport via ABC system, periplasmatic, EC 3.6.3.21
   ATP [cytosol] + L-glutamine [periplasm] + Water [cytosol] -> ADP [cytosol] + L-glutamine [cytosol] + proton [cytosol] + hydrogenphosphate [cytosol]

555. L-glutamine reversible transport via proton symport, periplasmatic
   L-glutamine [periplasm] + proton [periplasm] <-> L-glutamine [cytosol] + proton [cytosol]

556. Galantamine Glucuronide diffusion extracellular to periplasm
   Galantamine Glucuronide [extracellular space] <-> Galantamine Glucuronide [periplasm]

557. Glucuronate transport in via proton symport Galantamine Glucuronide, periplasmatic
   Galantamine Glucuronide [periplasm] + proton [periplasm] -> Galantamine Glucuronide [cytosol] + proton [cytosol]

558. beta-glucuronidase reaction product export Galantamine, periplasmatic
   Galantamine [cytosol] -> Galantamine [periplasm]

559. Galantamine diffusion extracellular to periplasm
   Galantamine [extracellular space] <-> Galantamine [periplasm]

560. L-glutamate diffusion extracellular to periplasm
   L-glutamate [extracellular space] <-> L-glutamate [periplasm]

561. L-glutamate transport via ABC system, periplasmatic, EC 3.6.3.21
   ATP [cytosol] + L-glutamate [periplasm] + Water [cytosol] -> ADP [cytosol] + L-glutamate [cytosol] + proton [cytosol] + hydrogenphosphate [cytosol]

562. L-glutamate transport in via proton symport, periplasmatic
   L-glutamate [periplasm] + proton [periplasm] -> L-glutamate [cytosol] + proton [cytosol]

563. Major Facilitator (Mfs) Tcdb:2.A.18.6.3, periplasmatic
   L-glutamate [periplasm] + Sodium [periplasm] -> L-glutamate [cytosol] + Sodium [cytosol]

564. Glycyl-L-asparagine diffusion extracellular to periplasm
   Glycyl-L-asparagine [extracellular space] <-> Glycyl-L-asparagine [periplasm]

565. Glycyl-L-asparagine transport via ABC system, periplasmatic
   ATP [cytosol] + Glycyl-L-asparagine [periplasm] + Water [cytosol] -> ADP [cytosol] + Glycyl-L-asparagine [cytosol] + proton [cytosol] + hydrogenphosphate [cytosol]

566. Glycyl-L-aspartate diffusion extracellular to periplasm
   Glycyl-L-aspartate [extracellular space] <-> Glycyl-L-aspartate [periplasm]

567. Glycyl-L-aspartate transport via ABC system, periplasmatic
   ATP [cytosol] + Glycyl-L-aspartate [periplasm] + Water [cytosol] -> ADP [cytosol] + Glycyl-L-aspartate [cytosol] + proton [cytosol] + hydrogenphosphate [cytosol]

568. glycine betaine diffusion extracellular to periplasm
   glycine betaine [extracellular space] <-> glycine betaine [periplasm]

569. Glycine betaine transport via ABC system, periplasmatic
   ATP [cytosol] + glycine betaine [periplasm] + Water [cytosol] -> ADP [cytosol] + glycine betaine [cytosol] + proton [cytosol] + hydrogenphosphate [cytosol]

570. Glycine betaine transport via proton symport, reversible, periplasmatic
   glycine betaine [periplasm] + proton [periplasm] <-> glycine betaine [cytosol] + proton [cytosol]

571. Glycerol 3-phosphate diffusion extracellular to periplasm
   Glycerol 3-phosphate [extracellular space] <-> Glycerol 3-phosphate [periplasm]

572. sn-Glycerol 3-phosphate transport via ABC system, periplasmatic, EC 3.6.3.20
   ATP [cytosol] + Glycerol 3-phosphate [periplasm] + Water [cytosol] -> ADP [cytosol] + Glycerol 3-phosphate [cytosol] + proton [cytosol] + hydrogenphosphate [cytosol]

573. glycerol-3-phosphate transport in via proton symport irreversible, periplasmatic
   Glycerol 3-phosphate [periplasm] + proton [periplasm] -> Glycerol 3-phosphate [cytosol] + proton [cytosol]

574. Gly-Cys diffusion extracellular to periplasm
   Gly-Cys [extracellular space] <-> Gly-Cys [periplasm]

575. Gly-Cys ABC transporter, periplasmatic
   ATP [cytosol] + Gly-Cys [periplasm] + Water [cytosol] -> ADP [cytosol] + Gly-Cys [cytosol] + proton [cytosol] + hydrogenphosphate [cytosol]

576. Glycerol diffusion extracellular to periplasm
   Glycerol [extracellular space] <-> Glycerol [periplasm]

577. Glycerol Transport via Channel, periplasmatic
   Glycerol [cytosol] <-> Glycerol [periplasm]

578. Glycyl-L-glutamine diffusion extracellular to periplasm
   Glycyl-L-glutamine [extracellular space] <-> Glycyl-L-glutamine [periplasm]

579. Glycyl-L-glutamine transport via ABC system, periplasmatic
   ATP [cytosol] + Glycyl-L-glutamine [periplasm] + Water [cytosol] -> ADP [cytosol] + Glycyl-L-glutamine [cytosol] + proton [cytosol] + hydrogenphosphate [cytosol]

580. Glycyl-L-glutamate diffusion extracellular to periplasm
   Glycyl-L-glutamate [extracellular space] <-> Glycyl-L-glutamate [periplasm]

581. Glycyl-L-glutamate transport via ABC system, periplasmatic
   ATP [cytosol] + Glycyl-L-glutamate [periplasm] + Water [cytosol] -> ADP [cytosol] + Glycyl-L-glutamate [cytosol] + proton [cytosol] + hydrogenphosphate [cytosol]

582. Glycylleucine diffusion extracellular to periplasm
   Glycylleucine [extracellular space] <-> Glycylleucine [periplasm]

583. Transport of Glycylleucine by the Apical Pept1 Amino Acid Transporters, periplasmatic
   Glycylleucine [periplasm] + proton [periplasm] -> Glycylleucine [cytosol] + proton [cytosol]

584. Glycyl-L-methionine diffusion extracellular to periplasm
   Glycyl-L-methionine [extracellular space] <-> Glycyl-L-methionine [periplasm]

585. Glycyl-L-methionine transport via ABC system, periplasmatic
   ATP [cytosol] + Glycyl-L-methionine [periplasm] + Water [cytosol] -> ADP [cytosol] + Glycyl-L-methionine [cytosol] + proton [cytosol] + hydrogenphosphate [cytosol]

586. Glycylphenylalanine diffusion extracellular to periplasm
   Glycylphenylalanine [extracellular space] <-> Glycylphenylalanine [periplasm]

587. Glycyl-L-phenylalanine transport via ABC system, periplasmatic
   ATP [cytosol] + Glycylphenylalanine [periplasm] + Water [cytosol] -> ADP [cytosol] + Glycylphenylalanine [cytosol] + proton [cytosol] + hydrogenphosphate [cytosol]

588. Glycylproline diffusion extracellular to periplasm
   Glycylproline [extracellular space] <-> Glycylproline [periplasm]

589. Glycyl-L-proline transport via ABC system, periplasmatic
   ATP [cytosol] + Glycylproline [periplasm] + Water [cytosol] -> ADP [cytosol] + Glycylproline [cytosol] + proton [cytosol] + hydrogenphosphate [cytosol]

590. Glycyl-L-tyrosine diffusion extracellular to periplasm
   Glycyl-L-tyrosine [extracellular space] <-> Glycyl-L-tyrosine [periplasm]

591. Glycyl-L-tyrosine transport via ABC system, periplasmatic
   ATP [cytosol] + Glycyl-L-tyrosine [periplasm] + Water [cytosol] -> ADP [cytosol] + Glycyl-L-tyrosine [cytosol] + proton [cytosol] + hydrogenphosphate [cytosol]

592. Glycine diffusion extracellular to periplasm
   Glycine [extracellular space] <-> Glycine [periplasm]

593. Glycine Reversible Transport via Proton Symport, periplasmatic
   Glycine [periplasm] + proton [periplasm] <-> Glycine [cytosol] + proton [cytosol]

594. Gemfibrozil 1-O-Beta-Glucuronide diffusion extracellular to periplasm
   Gemfibrozil 1-O-Beta-Glucuronide [extracellular space] <-> Gemfibrozil 1-O-Beta-Glucuronide [periplasm]

595. Glucuronate transport in via proton symport Gemfibrozil 1-O-Beta-Glucuronide, periplasmatic
   Gemfibrozil 1-O-Beta-Glucuronide [periplasm] + proton [periplasm] -> Gemfibrozil 1-O-Beta-Glucuronide [cytosol] + proton [cytosol]

596. M3 Glucuronide diffusion extracellular to periplasm
   M3 Glucuronide [extracellular space] <-> M3 Glucuronide [periplasm]

597. Glucuronate transport in via proton symport M3 Glucuronide, periplasmatic
   M3 Glucuronide [periplasm] + proton [periplasm] -> M3 Glucuronide [cytosol] + proton [cytosol]

598. beta-glucuronidase reaction product export Gemfibrozil M3 (Benzoic Acid Metabolite), periplasmatic
   Gemfibrozil M3 (Benzoic Acid Metabolite) [cytosol] -> Gemfibrozil M3 (Benzoic Acid Metabolite) [periplasm]

599. Gemfibrozil M3 (Benzoic Acid Metabolite) diffusion extracellular to periplasm
   Gemfibrozil M3 (Benzoic Acid Metabolite) [extracellular space] <-> Gemfibrozil M3 (Benzoic Acid Metabolite) [periplasm]

600. M2 Glucuronide diffusion extracellular to periplasm
   M2 Glucuronide [extracellular space] <-> M2 Glucuronide [periplasm]

601. Glucuronate transport in via proton symport M2 Glucuronide, periplasmatic
   M2 Glucuronide [periplasm] + proton [periplasm] -> M2 Glucuronide [cytosol] + proton [cytosol]

602. beta-glucuronidase reaction product export Gemfibrozil M2 (Benzyl Alcohol Metabolite), periplasmatic
   Gemfibrozil M2 (Benzyl Alcohol Metabolite) [cytosol] -> Gemfibrozil M2 (Benzyl Alcohol Metabolite) [periplasm]

603. Gemfibrozil M2 (Benzyl Alcohol Metabolite) diffusion extracellular to periplasm
   Gemfibrozil M2 (Benzyl Alcohol Metabolite) [extracellular space] <-> Gemfibrozil M2 (Benzyl Alcohol Metabolite) [periplasm]

604. M1 Glucuronide diffusion extracellular to periplasm
   M1 Glucuronide [extracellular space] <-> M1 Glucuronide [periplasm]

605. Glucuronate transport in via proton symport M1 Glucuronide, periplasmatic
   M1 Glucuronide [periplasm] + proton [periplasm] -> M1 Glucuronide [cytosol] + proton [cytosol]

606. beta-glucuronidase reaction product export Gemfibrozil M1 (4-Ring Hydroxylated Metabolite), periplasmatic
   Gemfibrozil M1 (4-Ring Hydroxylated Metabolite) [cytosol] -> Gemfibrozil M1 (4-Ring Hydroxylated Metabolite) [periplasm]

607. Gemfibrozil M1 (4-Ring Hydroxylated Metabolite) diffusion extracellular to periplasm
   Gemfibrozil M1 (4-Ring Hydroxylated Metabolite) [extracellular space] <-> Gemfibrozil M1 (4-Ring Hydroxylated Metabolite) [periplasm]

608. beta-glucuronidase reaction product export Gemfibrozil, periplasmatic
   Gemfibrozil [cytosol] -> Gemfibrozil [periplasm]

609. Gemfibrozil diffusion extracellular to periplasm
   Gemfibrozil [extracellular space] <-> Gemfibrozil [periplasm]

610. Guanosine diffusion extracellular to periplasm
   Guanosine [extracellular space] <-> Guanosine [periplasm]

611. Guanosine Transport in via Proton Symport Reversible, periplasmatic
   Guanosine [periplasm] + proton [periplasm] <-> Guanosine [cytosol] + proton [cytosol]

612. glucuronide-thiomethyl-acetaminophen conjugate diffusion extracellular to periplasm
   glucuronide-thiomethyl-acetaminophen conjugate [extracellular space] <-> glucuronide-thiomethyl-acetaminophen conjugate [periplasm]

613. Glucuronate transport in via proton symport glucuronide-thiomethyl-acetaminophen conjugate, periplasmatic
   glucuronide-thiomethyl-acetaminophen conjugate [periplasm] + proton [periplasm] -> glucuronide-thiomethyl-acetaminophen conjugate [cytosol] + proton [cytosol]

614. Water diffusion extracellular to periplasm
   Water [extracellular space] <-> Water [periplasm]

615. H2O Transport via Diffusion, periplasmatic
   Water [periplasm] <-> Water [cytosol]

616. hydrogen transport, periplasmatic
   Hydrogen [cytosol] <-> Hydrogen [periplasm]

617. Hydrogen diffusion extracellular to periplasm
   Hydrogen [extracellular space] <-> Hydrogen [periplasm]

618. Hexadecanoate (n-C16:0) diffusion extracellular to periplasm
   Hexadecanoate (n-C16:0) [extracellular space] <-> Hexadecanoate (n-C16:0) [periplasm]

619. Hexadecanoate transport via proton symport, periplasmatic
   proton [periplasm] + Hexadecanoate (n-C16:0) [periplasm] -> proton [cytosol] + Hexadecanoate (n-C16:0) [cytosol]

620. hexanesulfonate diffusion extracellular to periplasm
   hexanesulfonate [extracellular space] <-> hexanesulfonate [periplasm]

621. hexanesulfonate transport via ABC system, periplasmatic
   ATP [cytosol] + Water [cytosol] + hexanesulfonate [periplasm] -> ADP [cytosol] + proton [cytosol] + hexanesulfonate [cytosol] + hydrogenphosphate [cytosol]

622. Mercury (Hg+2) ABC transporter, periplasmatic
   ATP [cytosol] + Water [cytosol] + Hg2+ [cytosol] -> ADP [cytosol] + proton [cytosol] + Hg2+ [periplasm] + hydrogenphosphate [cytosol]

623. Hg2+ diffusion extracellular to periplasm
   Hg2+ [extracellular space] <-> Hg2+ [periplasm]

624. L-histidine diffusion extracellular to periplasm
   L-histidine [extracellular space] <-> L-histidine [periplasm]

625. Transport of L-Histidine by Y+ Transporter, periplasmatic
   L-histidine [cytosol] <-> L-histidine [periplasm]

626. L-histidine transport via ABC system, periplasmatic, EC 3.6.3.21
   ATP [cytosol] + Water [cytosol] + L-histidine [periplasm] -> ADP [cytosol] + proton [cytosol] + L-histidine [cytosol] + hydrogenphosphate [cytosol]

627. L histidine transport in via proton symport, periplasmatic
   proton [periplasm] + L-histidine [periplasm] -> proton [cytosol] + L-histidine [cytosol]

628. Hesperetin 3,7-Diglucuronide diffusion extracellular to periplasm
   Hesperetin 3,7-Diglucuronide [extracellular space] <-> Hesperetin 3,7-Diglucuronide [periplasm]

629. Glucuronate transport in via proton symport Hesperetin 3 7-Diglucuronide, periplasmatic
   proton [periplasm] + Hesperetin 3,7-Diglucuronide [periplasm] -> proton [cytosol] + Hesperetin 3,7-Diglucuronide [cytosol]

630. Hesperetin 3-O-Glucuronide 7-Sulfate diffusion extracellular to periplasm
   Hesperetin 3-O-Glucuronide 7-Sulfate [extracellular space] <-> Hesperetin 3-O-Glucuronide 7-Sulfate [periplasm]

631. Glucuronate transport in via proton symport Hesperetin 3-O-Glucuronide 7-Sulfate, periplasmatic
   proton [periplasm] + Hesperetin 3-O-Glucuronide 7-Sulfate [periplasm] -> proton [cytosol] + Hesperetin 3-O-Glucuronide 7-Sulfate [cytosol]

632. Hesperetin 3-O-Glucuronide (Aglycone Of Hesperidin) diffusion extracellular to periplasm
   Hesperetin 3-O-Glucuronide (Aglycone Of Hesperidin) [extracellular space] <-> Hesperetin 3-O-Glucuronide (Aglycone Of Hesperidin) [periplasm]

633. Glucuronate transport in via proton symport Hesperetin 3-O-Glucuronide (Aglycone Of Hesperidin), periplasmatic
   proton [periplasm] + Hesperetin 3-O-Glucuronide (Aglycone Of Hesperidin) [periplasm] -> proton [cytosol] + Hesperetin 3-O-Glucuronide (Aglycone Of Hesperidin) [cytosol]

634. beta-glucuronidase reaction product export Hesperetin 3-O-Glucuronide (Aglycone Of Hesperidin), periplasmatic
   Hesperetin 3-O-Glucuronide (Aglycone Of Hesperidin) [cytosol] -> Hesperetin 3-O-Glucuronide (Aglycone Of Hesperidin) [periplasm]

635. beta-glucuronidase reaction product export Hesperetin 3-O-Sulfate, periplasmatic
   Hesperetin 3-O-Sulfate [cytosol] -> Hesperetin 3-O-Sulfate [periplasm]

636. Hesperetin 3-O-Sulfate diffusion extracellular to periplasm
   Hesperetin 3-O-Sulfate [extracellular space] <-> Hesperetin 3-O-Sulfate [periplasm]

637. Hesperetin 7-O-Glucuronide 3-Sulfate diffusion extracellular to periplasm
   Hesperetin 7-O-Glucuronide 3-Sulfate [extracellular space] <-> Hesperetin 7-O-Glucuronide 3-Sulfate [periplasm]

638. Glucuronate transport in via proton symport Hesperetin 7-O-Glucuronide 3-Sulfate, periplasmatic
   proton [periplasm] + Hesperetin 7-O-Glucuronide 3-Sulfate [periplasm] -> proton [cytosol] + Hesperetin 7-O-Glucuronide 3-Sulfate [cytosol]

639. Hesperetin 7-O-Glucuronide (Aglycone Of Hesperidin) diffusion extracellular to periplasm
   Hesperetin 7-O-Glucuronide (Aglycone Of Hesperidin) [extracellular space] <-> Hesperetin 7-O-Glucuronide (Aglycone Of Hesperidin) [periplasm]

640. Glucuronate transport in via proton symport Hesperetin 7-O-Glucuronide (Aglycone Of Hesperidin), periplasmatic
   proton [periplasm] + Hesperetin 7-O-Glucuronide (Aglycone Of Hesperidin) [periplasm] -> proton [cytosol] + Hesperetin 7-O-Glucuronide (Aglycone Of Hesperidin) [cytosol]

641. beta-glucuronidase reaction product export Hesperetin 7-O-Glucuronide (Aglycone Of Hesperidin), periplasmatic
   Hesperetin 7-O-Glucuronide (Aglycone Of Hesperidin) [cytosol] -> Hesperetin 7-O-Glucuronide (Aglycone Of Hesperidin) [periplasm]

642. beta-glucuronidase reaction product export Hesperetin 7-O-Sulfate, periplasmatic
   Hesperetin 7-O-Sulfate [cytosol] -> Hesperetin 7-O-Sulfate [periplasm]

643. Hesperetin 7-O-Sulfate diffusion extracellular to periplasm
   Hesperetin 7-O-Sulfate [extracellular space] <-> Hesperetin 7-O-Sulfate [periplasm]

644. beta-glucuronidase reaction product export Hesperetin, periplasmatic
   Hesperetin [cytosol] -> Hesperetin [periplasm]

645. Hesperetin diffusion extracellular to periplasm
   Hesperetin [extracellular space] <-> Hesperetin [periplasm]

646. Hypoxanthine diffusion extracellular to periplasm
   Hypoxanthine [extracellular space] <-> Hypoxanthine [periplasm]

647. Hypoxanthine transport irreversible, periplasmatic
   Hypoxanthine [periplasm] -> Hypoxanthine [cytosol]

648. proton diffusion extracellular to periplasm
   proton [extracellular space] <-> proton [periplasm]

649. ibuprofen acyl glucuronide diffusion extracellular to periplasm
   ibuprofen acyl glucuronide [extracellular space] <-> ibuprofen acyl glucuronide [periplasm]

650. Glucuronate transport in via proton symport ibuprofen acyl glucuronide, periplasmatic
   proton [periplasm] + ibuprofen acyl glucuronide [periplasm] -> proton [cytosol] + ibuprofen acyl glucuronide [cytosol]

651. beta-glucuronidase reaction product export ibuprofen-S, periplasmatic
   ibuprofen-S [cytosol] -> ibuprofen-S [periplasm]

652. ibuprofen-S diffusion extracellular to periplasm
   ibuprofen-S [extracellular space] <-> ibuprofen-S [periplasm]

653. L-Idonate diffusion extracellular to periplasm
   L-Idonate [extracellular space] <-> L-Idonate [periplasm]

654. L-idonate transport via proton symport, reversible, periplasmatic, EC 3.6.3
   proton [periplasm] + L-Idonate [periplasm] <-> proton [cytosol] + L-Idonate [cytosol]

655. L-isoleucine diffusion extracellular to periplasm
   L-isoleucine [extracellular space] <-> L-isoleucine [periplasm]

656. L-isoleucine transport via ABC system, periplasmatic
   ATP [cytosol] + Water [cytosol] + L-isoleucine [periplasm] -> ADP [cytosol] + proton [cytosol] + L-isoleucine [cytosol] + hydrogenphosphate [cytosol]

657. L-isoleucine reversible transport via proton symport, periplasmatic
   proton [periplasm] + L-isoleucine [periplasm] <-> proton [cytosol] + L-isoleucine [cytosol]

658. Indomethacin Glucuronide diffusion extracellular to periplasm
   Indomethacin Glucuronide [extracellular space] <-> Indomethacin Glucuronide [periplasm]

659. Glucuronate transport in via proton symport Indomethacin Glucuronide, periplasmatic
   proton [periplasm] + Indomethacin Glucuronide [periplasm] -> proton [cytosol] + Indomethacin Glucuronide [cytosol]

660. beta-glucuronidase reaction product export Indomethacin, periplasmatic
   Indomethacin [cytosol] -> Indomethacin [periplasm]

661. Indomethacin diffusion extracellular to periplasm
   Indomethacin [extracellular space] <-> Indomethacin [periplasm]

662. indole-3-acetate diffusion extracellular to periplasm
   indole-3-acetate [extracellular space] <-> indole-3-acetate [periplasm]

663. Indole-3-acetate transport in via proton symport reversible, periplasmatic
   proton [periplasm] + indole-3-acetate [periplasm] <-> proton [cytosol] + indole-3-acetate [cytosol]

664. Indole diffusion extracellular to periplasm
   Indole [extracellular space] <-> Indole [periplasm]

665. Indole transport via proton symport, reversible, periplasmatic
   proton [periplasm] + Indole [periplasm] <-> proton [cytosol] + Indole [cytosol]

666. Inosine diffusion extracellular to periplasm
   Inosine [extracellular space] <-> Inosine [periplasm]

667. Inosine Transport in via Proton Symport, Reversible, periplasmatic
   proton [periplasm] + Inosine [periplasm] <-> proton [cytosol] + Inosine [cytosol]

668. Indanyl Glucuronide M1 diffusion extracellular to periplasm
   Indanyl Glucuronide M1 [extracellular space] <-> Indanyl Glucuronide M1 [periplasm]

669. Glucuronate transport in via proton symport Indanyl Glucuronide M1, periplasmatic
   proton [periplasm] + Indanyl Glucuronide M1 [periplasm] -> proton [cytosol] + Indanyl Glucuronide M1 [cytosol]

670. beta-glucuronidase reaction product export Indinavir, periplasmatic
   Indinavir [cytosol] -> Indinavir [periplasm]

671. Indinavir diffusion extracellular to periplasm
   Indinavir [extracellular space] <-> Indinavir [periplasm]

672. Isethionic acid diffusion extracellular to periplasm
   Isethionic acid [extracellular space] <-> Isethionic acid [periplasm]

673. isethionate transport via ABC system, periplasmatic
   ATP [cytosol] + Water [cytosol] + Isethionic acid [periplasm] -> ADP [cytosol] + proton [cytosol] + Isethionic acid [cytosol] + hydrogenphosphate [cytosol]

674. Isoniazid diffusion extracellular to periplasm
   Isoniazid [extracellular space] <-> Isoniazid [periplasm]

675. Isoniazid permease, periplasmatic
   Isoniazid [periplasm] <-> Isoniazid [cytosol]

676. Isosorbide 5-Mononitrate 2-Beta-D-Glucuronide diffusion extracellular to periplasm
   Isosorbide 5-Mononitrate 2-Beta-D-Glucuronide [extracellular space] <-> Isosorbide 5-Mononitrate 2-Beta-D-Glucuronide [periplasm]

677. Glucuronate transport in via proton symport Isosorbide 5-Mononitrate 2-Beta-D-Glucuronide, periplasmatic
   proton [periplasm] + Isosorbide 5-Mononitrate 2-Beta-D-Glucuronide [periplasm] -> proton [cytosol] + Isosorbide 5-Mononitrate 2-Beta-D-Glucuronide [cytosol]

678. beta-glucuronidase reaction product export Isosorbide 5-Mononitrate, periplasmatic
   Isosorbide 5-Mononitrate [cytosol] -> Isosorbide 5-Mononitrate [periplasm]

679. Isosorbide 5-Mononitrate  diffusion extracellular to periplasm
   Isosorbide 5-Mononitrate [extracellular space] <-> Isosorbide 5-Mononitrate [periplasm]

680. Ketoprofen Glucuronide diffusion extracellular to periplasm
   Ketoprofen Glucuronide [extracellular space] <-> Ketoprofen Glucuronide [periplasm]

681. Glucuronate transport in via proton symport Ketoprofen Glucuronide, periplasmatic
   proton [periplasm] + Ketoprofen Glucuronide [periplasm] -> proton [cytosol] + Ketoprofen Glucuronide [cytosol]